A KEGG organism pathway
Organism: Cellulomonas sp. NTE-D12 (Prokaryotes > Bacteria > Actinomycetota > Cellulomonas)
Projected from a reference pathway through KEGG orthologs, so not all of it need apply to this organism.
Only part of this genome's gene assignments is listed here.

## Reactions
  Glycerol => sn-Glycerol 3-phosphate. ATP + Glycerol <=> ADP + sn-Glycerol 3-phosphate (R00847, EC 2.7.1.30). Catalysed by glycerol kinase: glpK (CELD12_30740).
  1,2-Diacyl-sn-glycerol => Phosphatidate. ATP + 1,2-Diacyl-sn-glycerol <=> ADP + Phosphatidate (R02240, EC 2.7.1.107). Catalysed by diacylglycerol kinase (ATP): CELD12_18670.
  Digalactosyl-diacylglycerol => 1,2-Diacyl-3-beta-D-galactosyl-sn-glycerol. Digalactosyl-diacylglycerol + H2O <=> 1,2-Diacyl-3-beta-D-galactosyl-sn-glycerol + D-Galactose (R04470, EC 3.2.1.22). Catalysed by alpha-galactosidase: galA (CELD12_10030).
  1,2-Diacyl-sn-glycerol => 1,2-Diacyl-3-alpha-D-glucosyl-sn-glycerol. UDP-glucose + 1,2-Diacyl-sn-glycerol <=> UDP + 1,2-Diacyl-3-alpha-D-glucosyl-sn-glycerol (R10850, EC 2.4.1.337). Catalysed by 1,2-diacylglycerol 3-alpha-glucosyltransferase: CELD12_08250.
  Glycerone => Glycerone phosphate. Phosphoenolpyruvate + Glycerone <=> Pyruvate + Glycerone phosphate (R01012, EC 2.7.1.121). Catalysed by phosphoenolpyruvate---glycerone phosphotransferase subunit DhaK: dhaK (CELD12_21520); phosphoenolpyruvate---glycerone phosphotransferase subunit DhaM: dhaM (CELD12_21500).

This pathway is Glycerolipid metabolism - Cellulomonas sp. NTE-D12.
KEGG pathway celn00561
Class: Metabolism > Lipid metabolism
